Sulfur metabolism in Escherichia coli P0299917 1
Subsystem of AGORA2 Escherichia coli P0299917 1, a genome-scale metabolic model of Escherichia coli P0299917 1, version 2.01. It holds 8 reactions and 10 genes.

1. Adenosine phosphosulfate reductase (Menaquinol) (APSRmq), EC 1.8.4.8
   Menaquinol 8 + Phosphoadenosine phosphosulfate → 2 H+ + Menaquinone 8 + adenosine 3,5-bismonophosphate(4-) + Sulfite  (cytosol)
   Genes: 1116047.3.3510_12.peg

2. sulfite reductase (NADPH2) (SULRi), EC 1.8.1.2
   5 H+ + 3 NADPH + Sulfite → 3 H2O + Hydrogen sulfide + 3 NADP+  (cytosol)
   Genes: 1116047.3.3511_14.peg or 1116047.3.3512_15.peg

3. Thiosulfate Sulfurtransferase (THSFST), EC 2.8.1.1
   hydrogen cyanide + thiosulfate(2-) ⇌ H+ + Sulfite + thiocyanate  (cytosol)
   Genes: ECP02999171_RS21820

4. Sulfate adenyltransferase (SADT2), EC 2.7.7.4
   ATP + GTP + H2O + sulfate → 5-adenylyl sulfate(2-) + GDP + phosphate + Diphosphate  (cytosol)
   Genes: ECP02999171_RS17580 and ECP02999171_RS17575

5. Taurine dioxygenase (TAUDO), EC 1.14.11.17
   2-Oxoglutarate + O2 + Taurine → Aminoacetaldehyde + CO2 + H+ + Sulfite + Succinate  (cytosol)
   Genes: ECP02999171_RS02885

6. FMN-dependent monooxygenase taurine (TFMO2)
   Reduced FMN + O2 + Taurine → Aminoacetaldehyde + FMN + H2O + H+ + Sulfite  (cytosol)
   Genes: ECP02999171_RS06065

7. AMP,sulfite:thioredoxin-disulfide oxidoreductase(adenosine-5-phosphosulfate-forming) (PAAMOR), EC 1.8.4.10
   H2O + Phosphoadenosine phosphosulfate + Reduced thioredoxin → AMP + 2 H+ + phosphate + Sulfite + Oxidized thioredoxin  (cytosol)
   Genes: ECP02999171_RS17635 and unknown gene

8. Thioredoxin reductase (EC 1.8.1.9) (TRDRr)
   H+ + NADPH + Oxidized thioredoxin ⇌ NADP+ + Reduced thioredoxin  (cytosol)
   Genes: ECP02999171_RS05825